One subsystem of SRR9205717.asm1 (Gibbons-Lab/2021_microbiome_course_data), a genome-scale metabolic model of an organism or community that the file does not name: 226 reactions and 84 genes (part 1 of 2).
The model file names no subsystems; reactions are grouped by the subsystem or pathway that their identifiers have in BiGG, VMH, KEGG or MetaCyc, so a group may be only a fragment of its pathway.

1. 1,2 diacylglycerol transport via flipping (periplasm to cytoplasm, n-C12:0)
   1,2-Diacyl-sn-glycerol (didodecanoyl, n-C12:0) [periplasm] => 1,2-Diacyl-sn-glycerol (didodecanoyl, n-C12:0) [cytosol]

2. 1,2 diacylglycerol transport via flipping (periplasm to cytoplasm, n-C14:0)
   1,2-Diacyl-sn-glycerol (ditetradecanoyl, n-C14:0) [periplasm] => 1,2-Diacyl-sn-glycerol (ditetradecanoyl, n-C14:0) [cytosol]

3. 1,2 diacylglycerol transport via flipping (periplasm to cytoplasm, n-C14:1)
   1,2-Diacyl-sn-glycerol (ditetradec-7-enoyl, n-C14:1) [periplasm] => 1,2-Diacyl-sn-glycerol (ditetradec-7-enoyl, n-C14:1) [cytosol]

4. 1,2 diacylglycerol transport via flipping (periplasm to cytoplasm, n-C16:0)
   1,2-Diacyl-sn-glycerol (dihexadecanoyl, n-C16:0) [periplasm] => 1,2-Diacyl-sn-glycerol (dihexadecanoyl, n-C16:0) [cytosol]

5. 1,2 diacylglycerol transport via flipping (periplasm to cytoplasm, n-C16:1)
   1,2-Diacyl-sn-glycerol (dihexadec-9-enoyl, n-C16:1) [periplasm] => 1,2-Diacyl-sn-glycerol (dihexadec-9-enoyl, n-C16:1) [cytosol]

6. 1,2 diacylglycerol transport via flipping (periplasm to cytoplasm, n-C18:0)
   1,2-Diacyl-sn-glycerol (dioctadecanoyl, n-C18:0) [periplasm] => 1,2-Diacyl-sn-glycerol (dioctadecanoyl, n-C18:0) [cytosol]

7. 1,2 diacylglycerol transport via flipping (periplasm to cytoplasm, n-C18:1)
   1,2-Diacyl-sn-glycerol (dioctadec-11-enoyl, n-C18:1) [periplasm] => 1,2-Diacyl-sn-glycerol (dioctadec-11-enoyl, n-C18:1) [cytosol]

8. (R)-Propane-1,2-diol facilitated transport (periplasm)
   (R)-Propane-1,2-diol [periplasm] <=> (R)-Propane-1,2-diol [cytosol]
   Genes: k141_104_58

9. (S)-Propane-1,2-diol facilitated transport (periplasm)
   (S)-Propane-1,2-diol [periplasm] <=> (S)-Propane-1,2-diol [cytosol]
   Genes: k141_104_58

10. 1,4-alpha-D-glucan transport via ABC system (periplasm)
   1,4-alpha-D-glucan [periplasm] + ATP [cytosol] + H2O [cytosol] => 1,4-alpha-D-glucan [cytosol] + ADP [cytosol] + H+ [cytosol] + Phosphate [cytosol]
   Genes: k141_128_7 or k141_61_159

11. 2 5 diketo D gluconate transport via proton symport  reversible  periplasm
   2,5-diketo-D-gluconate [periplasm] + H+ [periplasm] => 2,5-diketo-D-gluconate [cytosol] + H+ [cytosol]

12. 2-Acyl-sn-glycero-3-phosphoethanolamine (n-C12:0) transporter via facilitated diffusion (periplasm)
   2-Acyl-sn-glycero-3-phosphoethanolamine (n-C12:0) [periplasm] => 2-Acyl-sn-glycero-3-phosphoethanolamine (n-C12:0) [cytosol]

13. 2-Acyl-sn-glycero-3-phosphoethanolamine (n-C14:0) transporter via facilitated diffusion (periplasm)
   2-Acyl-sn-glycero-3-phosphoethanolamine (n-C14:0) [periplasm] => 2-Acyl-sn-glycero-3-phosphoethanolamine (n-C14:0) [cytosol]

14. 2-Acyl-sn-glycero-3-phosphoethanolamine (n-C14:1) transporter via facilitated diffusion (periplasm)
   2-Acyl-sn-glycero-3-phosphoethanolamine (n-C14:1) [periplasm] => 2-Acyl-sn-glycero-3-phosphoethanolamine (n-C14:1) [cytosol]

15. 2-Acyl-sn-glycero-3-phosphoethanolamine (n-C16:1) transporter via facilitated diffusion (periplasm)
   2-Acyl-sn-glycero-3-phosphoethanolamine (n-C16:1) [periplasm] => 2-Acyl-sn-glycero-3-phosphoethanolamine (n-C16:1) [cytosol]

16. 2-Acyl-sn-glycero-3-phosphoethanolamine (n-C18:0) transporter via facilitated diffusion (periplasm)
   2-Acyl-sn-glycero-3-phosphoethanolamine (n-C18:0) [periplasm] => 2-Acyl-sn-glycero-3-phosphoethanolamine (n-C18:0) [cytosol]

17. 2-Acyl-sn-glycero-3-phosphoethanolamine (n-C18:1) transporter via facilitated diffusion (periplasm)
   2-Acyl-sn-glycero-3-phosphoethanolamine (n-C18:1) [periplasm] => 2-Acyl-sn-glycero-3-phosphoethanolamine (n-C18:1) [cytosol]

18. 2-Acyl-sn-glycero-3-phosphoglycerol (n-C12:0) transporter via facilitated diffusion (periplasm)
   2-Acyl-sn-glycero-3-phosphoglycerol (n-C12:0) [periplasm] => 2-Acyl-sn-glycero-3-phosphoglycerol (n-C12:0) [cytosol]

19. 2-Acyl-sn-glycero-3-phosphoglycerol (n-C14:1) transporter via facilitated diffusion (periplasm)
   2-Acyl-sn-glycero-3-phosphoglycerol (n-C14:1) [periplasm] => 2-Acyl-sn-glycero-3-phosphoglycerol (n-C14:1) [cytosol]

20. 2-Acyl-sn-glycero-3-phosphoglycerol (n-C16:0) transporter via facilitated diffusion (periplasm)
   2-Acyl-sn-glycero-3-phosphoglycerol (n-C16:0) [periplasm] => 2-Acyl-sn-glycero-3-phosphoglycerol (n-C16:0) [cytosol]

21. 2-Acyl-sn-glycero-3-phosphoglycerol (n-C16:1) transporter via facilitated diffusion (periplasm)
   2-Acyl-sn-glycero-3-phosphoglycerol (n-C16:1) [periplasm] => 2-Acyl-sn-glycero-3-phosphoglycerol (n-C16:1) [cytosol]

22. 2-Acyl-sn-glycero-3-phosphoglycerol (n-C18:1) transporter via facilitated diffusion (periplasm)
   2-Acyl-sn-glycero-3-phosphoglycerol (n-C18:1) [periplasm] => 2-Acyl-sn-glycero-3-phosphoglycerol (n-C18:1) [cytosol]

23. 2 ketogluconate transporter
   2-Dehydro-D-gluconate [periplasm] + H+ [periplasm] => 2-Dehydro-D-gluconate [cytosol] + H+ [cytosol]

24. 4 Oxopentanoate transport via Na symport
   4 Oxopentanoate [periplasm] + Sodium [periplasm] => 4 Oxopentanoate [cytosol] + Sodium [cytosol]

25. Acetaldehyde reversible transport (periplasm)
   Acetaldehyde [periplasm] <=> Acetaldehyde [cytosol]
   Genes: none (spontaneous)

26. N-Acetyl-D-glucosamine transport via PEP:Pyr PTS  (periplasm)
   N-Acetyl-D-glucosamine [periplasm] + Phosphoenolpyruvate [cytosol] => N-Acetyl-D-glucosamine 6-phosphate [cytosol] + Pyruvate [cytosol]
   Genes: k141_98_255

27. Adenine transport via proton symport (reversible) (periplasm)
   Adenine [periplasm] + H+ [periplasm] => Adenine [cytosol] + H+ [cytosol]
   Genes: k141_13_40

28. Adenosine transport in via proton symport (periplasm)
   Adenosine [periplasm] + H+ [periplasm] => Adenosine [cytosol] + H+ [cytosol]
   Genes: k141_67_7

29. AEP transport via ABC system periplasm
   2-Aminoethylphosphonate [periplasm] + ATP [cytosol] + H2O [cytosol] => 2-Aminoethylphosphonate [cytosol] + ADP [cytosol] + H+ [cytosol] + Phosphate [cytosol]
   Genes: k141_113_20

30. D-alanyl-D-alanine (DalaDala) transport via ABC system (periplasm)
   D-Alanyl-D-alanine [periplasm] + ATP [cytosol] + H2O [cytosol] => ADP [cytosol] + D-Alanyl-D-alanine [cytosol] + H+ [cytosol] + Phosphate [cytosol]
   Genes: k141_113_20

31. L-alanine transport via ABC system (periplasm)
   L-Alanine [periplasm] + ATP [cytosol] + H2O [cytosol] => ADP [cytosol] + L-Alanine [cytosol] + H+ [cytosol] + Phosphate [cytosol]
   Genes: k141_23_136 or k141_95_16 or (k141_95_16 and k141_98_158)

32. L-alanine transport in via proton symport (periplasm)
   L-Alanine [periplasm] + H+ [periplasm] => L-Alanine [cytosol] + H+ [cytosol]
   Genes: k141_64_60

33. L-alanine transport in via sodium symport (periplasm)
   L-Alanine [periplasm] + Sodium [periplasm] => L-Alanine [cytosol] + Sodium [cytosol]
   Genes: k141_13_43

34. Ampicilin transport  periplasm
   Ampicillin [periplasm] => Ampicillin [cytosol]

35. L-arginine transport via ABC system (periplasm), EC 3.6.3.21
   L-Arginine [periplasm] + ATP [cytosol] + H2O [cytosol] => ADP [cytosol] + L-Arginine [cytosol] + H+ [cytosol] + Phosphate [cytosol]
   Genes: k141_61_145 or k141_8_37

36. L-aspartate transport via ABC system (periplasm), EC 3.6.3.21
   L-Aspartate [periplasm] + ATP [cytosol] + H2O [cytosol] => ADP [cytosol] + L-Aspartate [cytosol] + H+ [cytosol] + Phosphate [cytosol]
   Genes: k141_61_21 or k141_8_37 or k141_95_18

37. L-aspartate uptake via facillitated diffusion
   L-Aspartate [periplasm] <=> L-Aspartate [cytosol]
   Genes: k141_119_77

38. Succinate:aspartate antiporter (periplasm)
   L-Aspartate [periplasm] + Succinate [cytosol] <=> L-Aspartate [cytosol] + Succinate [periplasm]
   Genes: k141_8_466

39. Succinate transport via diffusion in (periplasm)
   Succinate [periplasm] <=> Succinate [cytosol]
   Genes: k141_119_77

40. Succinate:fumarate antiporter (periplasm)
   Fumarate [periplasm] + Succinate [cytosol] <=> Fumarate [cytosol] + Succinate [periplasm]
   Genes: k141_8_466

41. Fumarate transport via diffusion in (periplasm)
   Fumarate [periplasm] <=> Fumarate [cytosol]
   Genes: k141_119_77

42. Succintate transport via proton symport (3 H) (periplasm)
   3 H+ [periplasm] + Succinate [periplasm] => 3 H+ [cytosol] + Succinate [cytosol]
   Genes: k141_8_466

43. Succinate:malate antiporter (periplasm)
   L-Malate [periplasm] + Succinate [cytosol] <=> L-Malate [cytosol] + Succinate [periplasm]
   Genes: k141_8_466

44. Succinate:D-tartrate antiporter (periplasm)
   Succinate [cytosol] + D-tartrate [periplasm] <=> Succinate [periplasm] + D-tartrate [cytosol]
   Genes: k141_8_466

45. D Tartrate facilitated transport periplasm
   D-tartrate [periplasm] <=> D-tartrate [cytosol]
   Genes: k141_98_93

46. L-asparate transport via proton symport (3 H) (periplasm)
   L-Aspartate [periplasm] + 3 H+ [periplasm] => L-Aspartate [cytosol] + 3 H+ [cytosol]
   Genes: k141_8_466

47. L-aspartate transport in via proton symport (periplasm)
   L-Aspartate [periplasm] + H+ [periplasm] => L-Aspartate [cytosol] + H+ [cytosol]
   Genes: k141_127_349

48. Bicarbonate transport via ABC system (periplasm)
   ATP [cytosol] + H2O [cytosol] + Bicarbonate [periplasm] => ADP [cytosol] + H+ [cytosol] + Bicarbonate [cytosol] + Phosphate [cytosol]
   Genes: k141_109_45

49. Calcium transport via ABC system (periplasm), EC 3.6.3.8
   ATP [cytosol] + Calcium [periplasm] + H2O [cytosol] => ADP [cytosol] + Calcium [cytosol] + H+ [cytosol] + Phosphate [cytosol]
   Genes: k141_107_73 or k141_8_67

50. L-Cysteinylglycine (Cys-Gly) transport via ABC system (periplasm)
   ATP [cytosol] + Cys Gly [periplasm] + H2O [cytosol] => ADP [cytosol] + Cys Gly [cytosol] + H+ [cytosol] + Phosphate [cytosol]
   Genes: k141_113_20

51. Choline transport via ABC system (periplasm)
   ATP [cytosol] + Choline [periplasm] + H2O [cytosol] => ADP [cytosol] + Choline [cytosol] + H+ [cytosol] + Phosphate [cytosol]
   Genes: k141_83_13 or (k141_83_13 and k141_83_14)

52. Chloramphenicol transport via diffusion  periplasm to cytosol
   Chloramphenicol [periplasm] => Chloramphenicol [cytosol]

53. CO2 transporter via diffusion (periplasm)
   CO2 [periplasm] <=> CO2 [cytosol]
   Genes: none (spontaneous)

54. L-carnitine transport via ABC system (periplasm)
   ATP [cytosol] + L-Carnitine [periplasm] + H2O [cytosol] => ADP [cytosol] + L-Carnitine [cytosol] + H+ [cytosol] + Phosphate [cytosol]
   Genes: k141_83_13 or (k141_83_13 and k141_83_14)

55. Crotonobetaine transport via ABC system (periplasm)
   ATP [cytosol] + Crotonobetaine [periplasm] + H2O [cytosol] => ADP [cytosol] + Crotonobetaine [cytosol] + H+ [cytosol] + Phosphate [cytosol]
   Genes: k141_83_13 and k141_83_14

56. Cronobetaine outward transport (H+ antiport)
   Crotonobetaine [periplasm] + H+ [periplasm] <=> Crotonobetaine [cytosol] + H+ [cytosol]

57. Copper transport via ABC system (periplasm), EC 3.6.3.4
   ATP [cytosol] + Copper [periplasm] + H2O [cytosol] => ADP [cytosol] + Copper [cytosol] + H+ [cytosol] + Phosphate [cytosol]
   Genes: k141_119_163 or k141_127_265

58. Cytidine transport in via proton symport (periplasm)
   Cytidine [periplasm] + H+ [periplasm] => Cytidine [cytosol] + H+ [cytosol]
   Genes: k141_67_7

59. Co transport via diffusion (periplasm to cytosol)
   Carbon monoxide [periplasm] <=> Carbon monoxide [cytosol]
   Genes: none (spontaneous)

60. Deoxyadenosine transport in via proton symport (periplasm)
   Deoxyadenosine [periplasm] + H+ [periplasm] => Deoxyadenosine [cytosol] + H+ [cytosol]
   Genes: k141_67_7

61. D-alanine transport via ABC peptide transporter
   D-Alanine [periplasm] + ATP [cytosol] + H2O [cytosol] => ADP [cytosol] + D-Alanine [cytosol] + H+ [cytosol] + Phosphate [cytosol]
   Genes: k141_130_81

62. Deoxycytidine transport in via proton symport (periplasm)
   Deoxycytidine [periplasm] + H+ [periplasm] => Deoxycytidine [cytosol] + H+ [cytosol]
   Genes: k141_67_7

63. Deoxyguanosine transport in via proton symport (periplasm)
   Deoxyguanosine [periplasm] + H+ [periplasm] => Deoxyguanosine [cytosol] + H+ [cytosol]
   Genes: k141_67_7

64. Deoxyinosine transport in via proton symport (periplasm)
   Deoxyinosine [periplasm] + H+ [periplasm] => Deoxyinosine [cytosol] + H+ [cytosol]
   Genes: k141_67_7

65. Deoxy D ribose transport via proton symport periplasm
   Deoxyribose [periplasm] + H+ [periplasm] => Deoxyribose [cytosol] + H+ [cytosol]
   Genes: k141_98_18

66. Deoxyuridine transport in via proton symport (periplasm)
   Deoxyuridine [periplasm] + H+ [periplasm] => Deoxyuridine [cytosol] + H+ [cytosol]
   Genes: k141_67_7

67. 1-deoxy-d-xyluose transport
   1-deoxy-D-xylulose [periplasm] + H+ [periplasm] => 1-deoxy-D-xylulose [cytosol] + H+ [cytosol]

68. D-lactate transport via proton symport (periplasm)
   H+ [periplasm] + D-Lactate [periplasm] => H+ [cytosol] + D-Lactate [cytosol]
   Genes: k141_61_108

69. Ethanol reversible transport via diffusion (periplasm)
   Ethanol [periplasm] <=> Ethanol [cytosol]
   Genes: none (spontaneous)

70. Fatty-acid--CoA ligase (butanoate transport via vectoral Co-A coupling)
   ATP [cytosol] + Butyrate (n-C4:0) [periplasm] + Coenzyme A [cytosol] + H+ [periplasm] => AMP [cytosol] + Butanoyl-CoA [cytosol] + H+ [cytosol] + Diphosphate [cytosol]
   Genes: k141_104_41

71. Fatty-acid--CoA ligase (isovalerate transport via vectoral Co-A coupling)
   3-Methylbutanoic acid [periplasm] + ATP [cytosol] + Coenzyme A [cytosol] + H+ [periplasm] => AMP [cytosol] + H+ [cytosol] + Isovaleryl-CoA [cytosol] + Diphosphate [cytosol]
   Genes: k141_104_41

72. Fatty-acid--CoA ligase (pentanoate / valerate transport via vectoral Co-A coupling)
   ATP [cytosol] + Coenzyme A [cytosol] + H+ [periplasm] + Pentanoate [periplasm] => AMP [cytosol] + H+ [cytosol] + Diphosphate [cytosol] + Pentanoyl-CoA [cytosol]
   Genes: k141_104_41 or k141_65_407 or k141_8_421

73. Formaldehyde transport via diffusion (periplasm)
   Formaldehyde [periplasm] <=> Formaldehyde [cytosol]
   Genes: none (spontaneous)

74. Iron (III) transport via ABC system (GTP) (periplasm)
   Iron (Fe3+) [periplasm] + GTP [cytosol] + H2O [cytosol] => Iron (Fe3+) [cytosol] + GDP [cytosol] + H+ [cytosol] + Phosphate [cytosol]
   Genes: k141_130_147

75. Enterochelin transport2 via ABC system periplasm
   ATP [cytosol] + Enterochelin [cytosol] + H2O [cytosol] => ADP [cytosol] + Enterochelin [periplasm] + H+ [cytosol] + Phosphate [cytosol]
   Genes: k141_65_45

76. Fructose transport via PEP:Pyr PTS (f6p generating) (periplasm)
   D-Fructose [periplasm] + Phosphoenolpyruvate [cytosol] => D-Fructose 6-phosphate [cytosol] + Pyruvate [cytosol]
   Genes: k141_98_255

77. D-fructose transport via PEP:Pyr PTS (periplasm)
   D-Fructose [periplasm] + Phosphoenolpyruvate [cytosol] => D-Fructose 1-phosphate [cytosol] + Pyruvate [cytosol]
   Genes: k141_98_255

78. L-fucose transport via proton symport (periplasm)
   L-Fucose [periplasm] + H+ [periplasm] => L-Fucose [cytosol] + H+ [cytosol]
   Genes: k141_65_236

79. Fumarate transport via proton symport (3 H) (periplasm)
   Fumarate [periplasm] + 3 H+ [periplasm] => Fumarate [cytosol] + 3 H+ [cytosol]
   Genes: k141_8_466

80. D-galactarte transport via proton symport, reversible (periplasm)
   D-Galactarate [periplasm] + H+ [periplasm] => D-Galactarate [cytosol] + H+ [cytosol]
   Genes: k141_104_69 or k141_61_138

81. D-galactose transport via ABC system (periplasm), EC 3.6.3.17
   ATP [cytosol] + D-Galactose [periplasm] + H2O [cytosol] => ADP [cytosol] + D-Galactose [cytosol] + H+ [cytosol] + Phosphate [cytosol]
   Genes: k141_98_158

82. D-galactose transport in via proton symport (periplasm)
   D-Galactose [periplasm] + H+ [periplasm] => D-Galactose [cytosol] + H+ [cytosol]
   Genes: k141_101_111 or k141_23_99

83. D-glucuronate transport via proton symport, reversible (periplasm)
   D-Glucuronate [periplasm] + H+ [periplasm] => D-Glucuronate [cytosol] + H+ [cytosol]
   Genes: k141_95_272

84. D-glucose transport via PEP:Pyr PTS (periplasm)
   D-Glucose [periplasm] + Phosphoenolpyruvate [cytosol] => D-Glucose 6-phosphate [cytosol] + Pyruvate [cytosol]
   Genes: k141_98_255

85. D-glucose transport in via proton symport (periplasm)
   D-Glucose [periplasm] + H+ [periplasm] => D-Glucose [cytosol] + H+ [cytosol]
   Genes: k141_101_111 or k141_113_143 or k141_23_99

86. L-glutamine transport via ABC system (periplasm), EC 3.6.3.21
   ATP [cytosol] + L-Glutamine [periplasm] + H2O [cytosol] => ADP [cytosol] + L-Glutamine [cytosol] + H+ [cytosol] + Phosphate [cytosol]
   Genes: k141_65_288

87. 4-aminobutyrate/glutamate antiport (periplasm)
   4-Aminobutanoate [cytosol] + L-Glutamate [periplasm] <=> 4-Aminobutanoate [periplasm] + L-Glutamate [cytosol]
   Genes: k141_81_5

88. Glutarate reversible transport via symport  periplasm
   Glutarate [periplasm] + H+ [periplasm] => Glutarate [cytosol] + H+ [cytosol]

89. L-glutamate transport via ABC system (periplasm), EC 3.6.3.21
   ATP [cytosol] + L-Glutamate [periplasm] + H2O [cytosol] => ADP [cytosol] + L-Glutamate [cytosol] + H+ [cytosol] + Phosphate [cytosol]
   Genes: k141_61_21 or k141_8_37 or k141_95_18

90. L-glutamate transport via proton symport, reversible (periplasm)
   L-Glutamate [periplasm] + H+ [periplasm] => L-Glutamate [cytosol] + H+ [cytosol]
   Genes: k141_127_349

91. Glyceraldehyde facilitated diffusion (periplasm)
   D-Glyceraldehyde [periplasm] <=> D-Glyceraldehyde [cytosol]
   Genes: k141_104_58

92. Glycerol-3-phosphate : phosphate antiporter (periplasm)
   Glycerol 3-phosphate [periplasm] + Phosphate [cytosol] => Glycerol 3-phosphate [cytosol] + Phosphate [periplasm]
   Genes: k141_65_320

93. Glycolate transport via proton symport, reversible (periplasm)
   Glycolate [periplasm] + H+ [periplasm] => Glycolate [cytosol] + H+ [cytosol]
   Genes: k141_61_108

94. Glycerol transport via channel (periplasm)
   Glycerol [cytosol] <=> Glycerol [periplasm]
   Genes: k141_104_58 (can also be spontaneous)

95. Glutathione export via ABC system (cytoplasm to periplasm)
   ATP [cytosol] + Reduced glutathione [cytosol] + H2O [cytosol] => ADP [cytosol] + Reduced glutathione [periplasm] + H+ [cytosol] + Phosphate [cytosol]
   Genes: k141_65_45 or k141_81_19 or k141_98_61

96. Guanine transport in via proton symport (periplasm)
   Guanine [periplasm] + H+ [periplasm] => Guanine [cytosol] + H+ [cytosol]
   Genes: k141_13_40

97. Guanine transport via diffusion (periplasm)
   Guanine [periplasm] <=> Guanine [cytosol]
   Genes: k141_13_40

98. H2O transport via diffusion (periplasm)
   H2O [periplasm] <=> H2O [cytosol]
   Genes: k141_104_58 (can also be spontaneous)

99. Hydrogen transport diffusion (periplasm)
   Hydrogen [periplasm] <=> Hydrogen [cytosol]
   Genes: (k141_100_33 and k141_100_35) (can also be spontaneous)

100. Mercury  Hg2  transport via diffusion  periplasm to cytoplasm
   Mercury charged 2 [periplasm] => Mercury charged 2 [cytosol]

101. L-histidine transport via ABC system (periplasm), EC 3.6.3.21
   ATP [cytosol] + H2O [cytosol] + L-Histidine [periplasm] => ADP [cytosol] + H+ [cytosol] + L-Histidine [cytosol] + Phosphate [cytosol]
   Genes: k141_23_136 or k141_8_37

102. L-isoleucine transport via ABC system (periplasm)
   ATP [cytosol] + H2O [cytosol] + L-Isoleucine [periplasm] => ADP [cytosol] + H+ [cytosol] + L-Isoleucine [cytosol] + Phosphate [cytosol]
   Genes: k141_130_81 or k141_8_37 or k141_95_16 or (k141_23_136 and k141_95_16) or (k141_95_16 and k141_98_158)

103. Indole transport via proton symport, irreversible (periplasm)
   H+ [periplasm] + Indole [periplasm] => H+ [cytosol] + Indole [cytosol]
   Genes: k141_108_29 or (k141_108_29 and k141_113_11) or (k141_108_29 and k141_34_25)

104. L-alanyl-D-glutamate transport in via proton symport (periplasm)
   L-alanine-D-glutamate [periplasm] + H+ [periplasm] => L-alanine-D-glutamate [cytosol] + H+ [cytosol]
   Genes: k141_64_60

105. L-alanyl-L-glutamate transport in via proton symport (periplasm)
   L-alanine-L-glutamate [periplasm] + H+ [periplasm] => L-alanine-L-glutamate [cytosol] + H+ [cytosol]
   Genes: k141_64_60

106. Lactose transport via proton aniport (periplasm)
   H+ [periplasm] + Lactose [cytosol] => H+ [cytosol] + Lactose [periplasm]
   Genes: k141_119_19

107. L-leucine transport via ABC system (periplasm)
   ATP [cytosol] + H2O [cytosol] + L-Leucine [periplasm] => ADP [cytosol] + H+ [cytosol] + L-Leucine [cytosol] + Phosphate [cytosol]
   Genes: k141_130_81 or k141_23_136 or k141_8_37 or k141_95_16 or (k141_23_136 and k141_95_16) or (k141_95_16 and k141_98_158)

108. L-Lyxose transport via proton symport (periplasm)
   H+ [periplasm] + L-Lyxose [periplasm] => H+ [cytosol] + L-Lyxose [cytosol]
   Genes: k141_65_417

109. L-lactate reversible transport via proton symport (periplasm)
   H+ [periplasm] + L-Lactate [periplasm] => H+ [cytosol] + L-Lactate [cytosol]
   Genes: k141_61_108

110. Maltohexaose transport via ABC system (periplasm)
   ATP [cytosol] + H2O [cytosol] + Maltohexaose [periplasm] => ADP [cytosol] + H+ [cytosol] + Maltohexaose [cytosol] + Phosphate [cytosol]
   Genes: k141_128_7 or k141_61_159

111. Maltose transport via ABC system (periplasm), EC 3.6.3.19
   ATP [cytosol] + H2O [cytosol] + Maltose [periplasm] => ADP [cytosol] + H+ [cytosol] + Maltose [cytosol] + Phosphate [cytosol]
   Genes: k141_128_7 or k141_61_159

112. Maltose transport via PEP:Pyr PTS (periplasm)
   Maltose [periplasm] + Phosphoenolpyruvate [cytosol] => Maltose 6'-phosphate [cytosol] + Pyruvate [cytosol]
   Genes: k141_98_255

113. Malate transport via proton symport (3 H) (periplasm)
   3 H+ [periplasm] + L-Malate [periplasm] => 3 H+ [cytosol] + L-Malate [cytosol]
   Genes: k141_8_466

114. D-mannose transport via PEP:Pyr PTS (periplasm)
   D-Mannose [periplasm] + Phosphoenolpyruvate [cytosol] => D-Mannose 6-phosphate [cytosol] + Pyruvate [cytosol]
   Genes: k141_98_255

115. Methanol reversible transport via diffusion (periplasm)
   Methanol [periplasm] <=> Methanol [cytosol]
   Genes: none (spontaneous)

116. 1-O-methyl-Beta-D-glucuronate transport via proton symport (periplasm)
   H+ [periplasm] + 1-O-methyl-Beta-D-glucuronate [periplasm] => H+ [cytosol] + 1-O-methyl-Beta-D-glucuronate [cytosol]
   Genes: k141_8_220

117. L-methionine transport via ABC system (periplasm)
   ATP [cytosol] + H2O [cytosol] + L-Methionine [periplasm] => ADP [cytosol] + H+ [cytosol] + L-Methionine [cytosol] + Phosphate [cytosol]
   Genes: k141_8_37 or k141_98_294 or (k141_61_145 and k141_98_12) or (k141_98_12 and k141_98_294)

118. Magnesium transport in via proton symport (periplasm)
   H+ [periplasm] + Magnesium [periplasm] => H+ [cytosol] + Magnesium [cytosol]
   Genes: k141_104_20

119. Passive diffusion
   M-Xylene [periplasm] <=> M-Xylene [cytosol]

120. Nitrogen exchange, diffusion (periplasm)
   Nitrogen [periplasm] <=> Nitrogen [cytosol]

121. Ammonia transport out via proton antiport
   H+ [periplasm] + Ammonium [cytosol] => H+ [cytosol] + Ammonium [periplasm]
   Genes: k141_98_284

122. Nitrate transport via ABC system (periplasm), EC 3.6.3.26
   ATP [cytosol] + H2O [cytosol] + Nitrate [periplasm] => ADP [cytosol] + H+ [cytosol] + Nitrate [cytosol] + Phosphate [cytosol]
   Genes: k141_109_45 or k141_113_20 or k141_128_7

Subsystem: Transport, Inner Membrane